Sulfolipid Biosynthesis in an organism or community that the file does not name
Subsystem of ModelinRefCondition_uagmda_c (bgoli/cbmpy-dev), a genome-scale metabolic model of an organism or community that the file does not name. It holds 10 reactions.
The model file names no subsystems; reactions are grouped by the subsystem or pathway that their identifiers have in BiGG, VMH, KEGG or MetaCyc, so a group may be only a fragment of its pathway.

- H+ + UDPglucose + Sulfite → H2O + UDP-6-sulfoquinovose in the cytosol. UDP-6-sulfo-6-deoxyglucose sulfohydrolase (EC 3.13.1.1), no gene assigned.
- H2O + 1,2-Diacyl-sn-glycerol (dioctadec-9-12-dienoyl, n-C18_2) + UDP-6-sulfoquinovose → H+ + UDP + Sulfoquinovosyldiacylglycerol (n-C18_2) in the cytosol. sulfoquinovosyltransferase  (n-C18_2), no gene assigned.
- H2O + 1,2-Diacyl-sn-glycerol (dioctadecanoyl, n-C18_0) + UDP-6-sulfoquinovose → H+ + UDP + Sulfoquinovosyldiacylglycerol (n-C18_0) in the cytosol. sulfoquinovosyltransferase  (n-C18_0), no gene assigned.
- H2O + 1,2-Diacyl-sn-glycerol (dioctadec-9-enoyl, n-C18_1) + UDP-6-sulfoquinovose → H+ + UDP + Sulfoquinovosyldiacylglycerol (n-C18_1) in the cytosol. sulfoquinovosyltransferase  (n-C18_1), no gene assigned.
- H2O + 1,2-Diacyl-sn-glycerol (dioctadec-6-9-12-15-tetraenoyl, n-C18_4) + UDP-6-sulfoquinovose → H+ + UDP + Sulfoquinovosyldiacylglycerol (n-C18_4) in the cytosol. sulfoquinovosyltransferase  (n-C18_4), no gene assigned.
- H2O + 1,2-Diacyl-sn-glycerol (dioctadec-9-12-15-trienoyl, n-C18_3) + UDP-6-sulfoquinovose → H+ + UDP + Sulfoquinovosyldiacylglycerol (n-C18_3) in the cytosol. sulfoquinovosyltransferase  (n-C18_3), no gene assigned.
- H2O + 1,2-Diacyl-sn-glycerol (dihexadec-9-enoyl, n-C16_1) + UDP-6-sulfoquinovose → H+ + UDP + Sulfoquinovosyldiacylglycerol (n-C16_1) in the cytosol. sulfoquinovosyltransferase  (n-C16_1), no gene assigned.
- H2O + 1,2-Diacyl-sn-glycerol (dihexadecanoyl, n-C16_0) + UDP-6-sulfoquinovose → H+ + UDP + Sulfoquinovosyldiacylglycerol (n-C16_0) in the cytosol. sulfoquinovosyltransferase  (n-C16_0), no gene assigned.
- H2O + 1,2-Diacyl-sn-glycerol (dioctadec-11-enoyl, n-C18_1) + UDP-6-sulfoquinovose → H+ + UDP + Sulfoquinovosyldiacylglycerol (n-C18_1) in the cytosol. sulfoquinovosyltransferase  (n-C18_1), no gene assigned.
- H2O + 1,2-Diacyl-sn-glycerol (dioctadec-6-9-12-trienoyl, n-C18_3) + UDP-6-sulfoquinovose → H+ + UDP + Sulfoquinovosyldiacylglycerol (n-C18_3) in the cytosol. sulfoquinovosyltransferase  (n-C18_3), no gene assigned.